Lactobacillus amylolyticus DSM 11664 (Tjmoutinho/Lactobacillus): Glycine, serine and threonine metabolism
Organism: Lactobacillus amylolyticus DSM 11664
7 reactions and 5 genes.
The model file names no subsystems; reactions are grouped by the subsystem or pathway that their identifiers have in BiGG, VMH, KEGG or MetaCyc, so a group may be only a fragment of its pathway.

reaction | equation | compartment | EC | gene rule | PMID
rxn00337_c: ATP:L-aspartate 4-phosphotransferase | ATP + L-Aspartate ⇌ ADP + 4-Phospho-L-aspartate | cytosol | 2.7.2.4 | 585524_._9_._peg_._1443 | -
rxn01643_c: L-Aspartate-4-semialdehyde:NADP+ oxidoreductase (phosphorylating) | NADPH + H+ + 4-Phospho-L-aspartate → NADP + Phosphate + L-Aspartate4-semialdehyde | cytosol | 1.2.1.11 | 585524_._9_._peg_._1435 or 585524_._9_._peg_._1435 | -
rxn00692_c: 5,10-Methylenetetrahydrofolate:glycine hydroxymethyltransferase | H2O + Glycine + 5-10-Methylenetetrahydrofolate ⇌ L-Serine + Tetrahydrofolate | cytosol | 2.1.2.1 | 585524_._9_._peg_._33 | -
rxn12191_c: rxn12191 | NADP + Choline ⇌ NADPH + H+ + Betaine aldehyde | cytosol | 1.1.1.-, 1.1.1.1 | 585524_._9_._peg_._287 or 585524_._9_._peg_._795 | -
rxn10770_c: choline dehydrogenase | NAD + Choline ⇌ NADH + H+ + Betaine aldehyde | cytosol | 1.1.1.1 | 585524_._9_._peg_._287 or 585524_._9_._peg_._795 | -
rxn02667_c: (R)-1-Aminopropan-2-ol:NAD+ oxidoreductase | NAD + 1-Aminopropan-2-ol → NADH + H+ + Aminoacetone | cytosol | 1.1.1.75 | - | -
rxn01833_c: Aminoacetone:oxygen oxidoreductase(deaminating)(flavin-containing) | H2O + O2 + Aminoacetone → NH3 + H2O2 + 2-Oxopropanal | cytosol | 1.4.3.21, 1.4.3.4 | - | -

Genes: 585524_._9_._peg_._1443, 585524_._9_._peg_._33, 585524_._9_._peg_._1435, 585524_._9_._peg_._287, 585524_._9_._peg_._795